One subsystem of 45254.7 (emmamglass/ProbioticsAndWomensHealth), a genome-scale metabolic model of Indolivaga capnocytophagoides: 8 reactions and 11 genes.
The model file names no subsystems; reactions are grouped by the subsystem or pathway that their identifiers have in BiGG, VMH, KEGG or MetaCyc, so a group may be only a fragment of its pathway.
Identifiers like hmo:HM1_1592 are KEGG genes, often of other species, which seem to stand in for this genome's matching genes.

1. Udp-N-Acetylmuramoyl-L-Alanyl-D-Glutamyl-L-Lysine:Alanyl-D-Alanine Ligase (Adp-Forming), EC 6.3.2.10
   UDP-N-acetylmuramoyl-L-alanyl-D-glutamyl-L-lysine + ATP + Ala-Ala <-> UDP-N-acetylmuramoyl-L-alanyl-D-glutamyl-L-lysyl-D-alanyl-D-alanine + ADP + Phosphate + H+  (cytosol)
   Genes: hmo:HM1_1592 or net:Neut_0908 or dys:G7050_08080 or dsf:UWK_01734

2. Undecaprenyl-diphosphate phosphohydrolase, EC 3.6.1.27
   Bactoprenyl diphosphate + H2O -> Undecaprenylphosphate + Phosphate + 2 H+  (cytosol)
   Genes: dys:G7050_02155 or pdi:BDI_0953 or dys:G7050_09095 or dys:G7050_11975

3. Udpmurac(Oyl-L-Ala-D-Gamma-Glu-L-Lys-D-Ala-D-Ala):Undecaprenyl-Phosphate Phospho-N-Acetylmuramoyl-Pentapeptide-Transferase, EC 2.7.8.13
   UDPMurAc(oyl-L-Ala-D-gamma-Glu-L-Lys-D-Ala-D-Ala) + Undecaprenylphosphate <-> MurAc(oyl-L-Ala-D-gamma-Glu-L-Lys-D-Ala-D-Ala)-diphospho- undecaprenol + UMP  (cytosol)
   Genes: dys:G7050_03900

4. Udp-N-Acetylmuramoyl-L-Alanyl-Gamma-D-Glutamyl-Meso-2,6-Diaminopimeloyl-D-Alanyl-D-Alanine:Undecaprenyl-Phosphate Phospho-N-Acetylmuramoyl-Pentapeptide-Transferase, EC 2.7.8.13
   Undecaprenylphosphate + UDP-N-acetylmuramoyl-L-alanyl-D-glutamyl-6-carboxy-L-lysyl-D-alanyl- D-alanine <-> UMP + Undecaprenyl-diphospho-N-acetylmuramoyl-L-alanyl-D-glutamyl-meso-2-6-diaminopimeloyl-D-alanyl-D-alanine  (cytosol)
   Genes: dys:G7050_03900

5. Udp-N-Acetyl-D-Glucosamine:Undecaprenyl-Diphospho-N-Acetylmuramoyl-L-Alanyl-Gamma-D-Glutamyl-Meso-2,6-Diaminopimeloyl-D-Alanyl-D-Alanine 4-Beta-N-Acetylglucosaminlytransferase, EC 2.4.1.227
   Undecaprenyl-diphospho-N-acetylmuramoyl-L-alanyl-D-glutamyl-meso-2-6-diaminopimeloyl-D-alanyl-D-alanine + UDP-N-acetylglucosamine <-> Undecaprenyl-diphospho-N-acetylmuramoyl--N-acetylglucosamine-L-ala-D-glu-meso-2-6-diaminopimeloyl-D-ala-D-ala + UDP  (cytosol)
   Genes: dys:G7050_03885 or lxy:O159_16300

6. Udp-N-Acetyl-D-Glucosamine:N-Acetyl-Alpha-D-Muramyl(Oyl-L-Ala-Gamma-D-Glu-L-Lys-D-Ala-D-Ala)-Diphosphoundecaprenol 4-Beta-N-Acetylglucosaminlytransferase, EC 2.4.1.227
   MurAc(oyl-L-Ala-D-gamma-Glu-L-Lys-D-Ala-D-Ala)-diphospho- undecaprenol + UDP-N-acetylglucosamine <-> Undecaprenyl-diphospho-N-acetylmuramoyl-(N-acetylglucosamine)-L-alanyl-gamma-D-glutamyl-L-lysyl-D-alanyl-D-alanine + UDP  (cytosol)
   Genes: dys:G7050_03885 or lxy:O159_16300

7. UDP-N-acetylmuramoyl-L-alanyl-D-glutamate:L-lysine ligase, EC 6.3.2.7
   ATP + L-Lysine + UDP-N-acetylmuramoyl-L-alanyl-D-glutamate -> UDP-N-acetylmuramoyl-L-alanyl-gamma-D-glutamyl-L-lysine + ADP + Phosphate + H+  (cytosol)

8. UDP-N-acetylmuramoyl-L-alanyl-D-glutamyl-L-lysine:alanyl-D-alanine, EC 6.3.2.10
   UDP-N-acetylmuramoyl-L-alanyl-gamma-D-glutamyl-L-lysine + ATP + Ala-Ala -> UDPMurAc(oyl-L-Ala-D-gamma-Glu-L-Lys-D-Ala-D-Ala) + ADP + Phosphate + H+  (cytosol)

Genes: hmo:HM1_1592, net:Neut_0908, dys:G7050_08080, dsf:UWK_01734, dys:G7050_03885, lxy:O159_16300, dys:G7050_02155, pdi:BDI_0953, dys:G7050_09095, dys:G7050_11975, dys:G7050_03900

Subsystem: Peptidoglycan biosynthesis